# Cardiolipin Biosynthesis CL(14:0/18:2(9Z,12Z)/20:5(5Z,8Z,11Z,14Z,17Z)/22:5(7Z,10Z,13Z,16Z,19Z)) (PW277433)

Organism: Mus musculus
Category: Metabolic
Propagated by homology from PW202932

## Summary
Cardiolipin (CL) is an important component of the inner mitochondrial membrane where it constitutes about 20% of the total lipid composition. It is essential for the optimal function of numerous enzymes that are involved in mitochondrial energy metabolism (Wikipedia). Cardiolipin biosynthesis occurs mainly in the mitochondria, but there also exists an alternative synthesis route for CDP-diacylglycerol that takes place in the endoplasmic reticulum. This second route may supplement this pathway. All membrane-localized enzymes are coloured dark green in the image. First, dihydroxyacetone phosphate (or glycerone phosphate) from glycolysis is used by the cytosolic enzyme glycerol-3-phosphate dehydrogenase [NAD(+)] to synthesize sn-glycerol 3-phosphate. Second, the mitochondrial outer membrane enzyme glycerol-3-phosphate acyltransferase esterifies an acyl-group to the sn-1 position of sn-glycerol 3-phosphate to form 1-acyl-sn-glycerol 3-phosphate (lysophosphatidic acid or LPA). Third, the enzyme 1-acyl-sn-glycerol-3-phosphate acyltransferase converts LPA into phosphatidic acid (PA or 1,2-diacyl-sn-glycerol 3-phosphate) by esterifying an acyl-group to the sn-2 position of the glycerol backbone. PA is then transferred to the inner mitochondrial membrane to continue cardiolipin synthesis. Fourth, magnesium-dependent phosphatidate cytidylyltransferase catalyzes the conversion of PA into CDP-diacylglycerol. Fifth, CDP-diacylglycerol--glycerol-3-phosphate 3-phosphatidyltransferase synthesizes phosphatidylglycerophosphate (PGP). Sixth, phosphatidylglycerophosphatase and protein-tyrosine phosphatase dephosphorylates PGP to form phosphatidylglycerol (PG). Last, cardiolipin synthase catalyzes the synthesis of cardiolipin by transferring a phosphatidyl group from a second CDP-diacylglycerol to PG. It requires a divalent metal cation cofactor.

## Proteins
Glycerol-3-phosphate dehydrogenase [NAD(+)], cytoplasmic (Gpd1, P13707); Glycerol-3-phosphate dehydrogenase [NAD(+)], cytoplasmic (Gpd1, Q5DTS5); 1-Acyl-sn-glycerol-3-phosphate acyltransferase epsilon (Agpat5, Q9D1E8); 1-acyl-sn-glycerol-3-phosphate acyltransferase epsilon (Agpat5, Q8CGN6); Phosphatidate cytidylyltransferase 2 (Cds2, Q99L43); Phosphatidate cytidylyltransferase 2 (Cds2, Q6NSU1); CDP-diacylglycerol--glycerol-3-phosphate 3-phosphatidyltransferase, mitochondrial (Pgs1, Q8BHF7); CDP-diacylglycerol--glycerol-3-phosphate 3-phosphatidyltransferase, mitochondrial (Pgs1, Q8R4R7); Phosphatidylglycerophosphatase and protein-tyrosine phosphatase 1 (Ptpmt1, Q66GT5); Phosphatidylglycerophosphatase and protein-tyrosine phosphatase 1 (Ptpmt1, Q9D622); Glycerol-3-phosphate acyltransferase; Cardiolipin synthase

## Genes in the diagram
Gpam, Crls1

## Metabolites
CDP-DG(14:0/18:2(9Z,12Z)); Coenzyme A; Cytidine monophosphate; Cytidine triphosphate; Dihydroxyacetone phosphate; Glycerol 3-phosphate; Hydrogen Ion; Linoleoyl-CoA; LysoPA(14:0/0:0); NAD; NADH; PA(14:0/18:2(9Z,12Z)); PG(16:0/16:0); PGP(14:0/18:2(9Z,12Z)); Phosphate; Pyrophosphate; Tetradecanoyl-CoA ; Water

## Reactions among these elements
1. Dihydroxyacetone phosphate + NADH => Glycerol 3-phosphate + NAD; catalyst: Glycerol-3-phosphate dehydrogenase [NAD(+)], cytoplasmic (Gpd1)
2. CDP-DG(14:0/18:2(9Z,12Z)) + Glycerol 3-phosphate => PGP(14:0/18:2(9Z,12Z)) + Cytidine monophosphate; catalyst: CDP-diacylglycerol--glycerol-3-phosphate 3-phosphatidyltransferase, mitochondrial
3. Tetradecanoyl-CoA  + Glycerol 3-phosphate => Coenzyme A + LysoPA(14:0/0:0); catalyst: Glycerol-3-phosphate acyltransferase (Gpam), glycerol-3-phosphate acyltransferase
4. LysoPA(14:0/0:0) + Linoleoyl-CoA => Coenzyme A + PA(14:0/18:2(9Z,12Z)); catalyst: 1-Acyl-sn-glycerol-3-phosphate acyltransferase epsilon